A KEGG organism pathway
Organism: Bacillus cereus AH820 (Prokaryotes > Bacteria > Bacilli > Bacillus)
Genes are placed on KEGG's reference pathway by orthology. The organism may not use every step.

[Reactions]
* D-Ornithine <=> 5-Amino-2-oxopentanoic acid. D-Ornithine + 2-Oxo acid <=> 5-Amino-2-oxopentanoic acid + D-Amino acid (R02459, EC 2.6.1.21). Catalysed by D-alanine transaminase: dat1 (BCAH820_2281), dat2 (BCAH820_5323).
* D-Arginine <=> 5-Guanidino-2-oxopentanoate. D-Arginine + 2-Oxo acid <=> 5-Guanidino-2-oxopentanoate + D-Amino acid (R02924, EC 2.6.1.21). Catalysed by D-alanine transaminase: dat1, dat2.
* L-Arginine <=> D-Arginine (R00567, EC 5.1.1.10). Catalysed by amino-acid racemase: BCAH820_2251, BCAH820_4873.
* L-Alanine <=> D-Alanine (R00401, EC 5.1.1.1). Catalysed by alanine racemase: dal1 (BCAH820_0264), dal2 (BCAH820_2110).
* D-Alanine <=> Pyruvate. D-Alanine + 2-Oxoglutarate <=> Pyruvate + D-Glutamate (R01148, EC 2.6.1.21). Catalysed by D-alanine transaminase: dat1, dat2.
* D-Alanine => D-Alanyl-D-alanine. ATP + 2 D-Alanine <=> ADP + Orthophosphate + D-Alanyl-D-alanine (R01150, EC 6.3.2.4). Catalysed by D-alanine-D-alanine ligase: BCAH820_0257, ddlB (BCAH820_2627).
* D-Alanine <=> Pyruvate. D-Amino acid + Pyruvate <=> 2-Oxo acid + D-Alanine (R01344, EC 2.6.1.21). Catalysed by D-alanine transaminase: dat1, dat2.
* D-Alanine => O-D-Alanyl-poly(ribitol phosphate). ATP + D-Alanine + Poly(ribitol phosphate) <=> AMP + Diphosphate + O-D-Alanyl-poly(ribitol phosphate) (R02718, EC 6.1.1.13). Catalysed by D-alanine--poly(phosphoribitol) ligase subunit 1: dltA (BCAH820_1461); D-alanine--poly(phosphoribitol) ligase subunit 2: dltC (BCAH820_1459).
* L-Aspartate <=> D-Aspartate (R00491, EC 5.1.1.13). Catalysed by aspartate racemase: BCAH820_2656.
* L-Glutamine <=> D-Glutamine (R00579, EC 5.1.1.10). Catalysed by amino-acid racemase: BCAH820_2251, BCAH820_4873.
* D-Glutamine => D-Glutamate. D-Glutamine + H2O <=> D-Glutamate + Ammonia (R01579, EC 3.5.1.2). Catalysed by glutaminase: glsA1 (BCAH820_0480), glsA2 (BCAH820_3164); phosphoribosylformylglycinamidine synthase subunit PurQ / glutaminase: purQ (BCAH820_0325).
* D-Glutamate => UDP-N-acetylmuramoyl-L-alanyl-D-glutamate. ATP + UDP-N-acetylmuramoyl-L-alanine + D-Glutamate <=> ADP + Orthophosphate + UDP-N-acetylmuramoyl-L-alanyl-D-glutamate (R02783, EC 6.3.2.9). Catalysed by UDP-N-acetylmuramoylalanine--D-glutamate ligase: murD (BCAH820_3927).
* N-Acetyl-D-glutamate <=> N-Acetyl-L-glutamate (R13097, EC 5.1.1.25). Catalysed by L-Ala-D/L-Glu epimerase / N-acetyl-D-glutamate racemase: BCAH820_2856.
* L-Glutamate <=> D-Glutamate (R00260, EC 5.1.1.3). Catalysed by glutamate racemase: racE1 (BCAH820_0942), racE2 (BCAH820_4573).
* L-Serine <=> D-Serine (R00589, EC 5.1.1.10). Catalysed by amino-acid racemase: BCAH820_2251, BCAH820_4873.
* D-Serine <=> Pyruvate. D-Serine <=> Pyruvate + Ammonia (R00221, EC 4.3.1.18). Catalysed by D-serine dehydratase: dsdA (BCAH820_1833).
* L-Ornithine <=> D-Ornithine (R00672, EC 5.1.1.10). Catalysed by amino-acid racemase: BCAH820_2251, BCAH820_4873.
* D-Phenylalanine <=> Phenylpyruvate. D-Phenylalanine + 2-Oxoglutarate <=> Phenylpyruvate + D-Glutamate (R01582, EC 2.6.1.21). Catalysed by D-alanine transaminase: dat1, dat2.
* L-Cysteine <=> D-Cysteine (R00903, EC 5.1.1.10). Catalysed by amino-acid racemase: BCAH820_2251, BCAH820_4873.
* D-Cysteine => Pyruvate. D-Cysteine + H2O <=> Hydrogen sulfide + Ammonia + Pyruvate (R01874, EC 4.4.1.15). Catalysed by D-cysteine desulfhydrase: BCAH820_3241.
* L-Proline <=> D-Proline (R01255, EC 5.1.1.4). Catalysed by proline racemase: BCAH820_0989, BCAH820_2840.
* LL-2,6-Diaminoheptanedioate <=> meso-2,6-Diaminoheptanedioate (R02735, EC 5.1.1.7). Catalysed by diaminopimelate epimerase: dapF (BCAH820_5045).
* meso-2,6-Diaminoheptanedioate => L-Lysine. meso-2,6-Diaminoheptanedioate <=> L-Lysine + CO2 (R00451, EC 4.1.1.20). Catalysed by diaminopimelate decarboxylase: lysA (BCAH820_1510).
* L-Lysine <=> D-Lysine (R00460, EC 5.1.1.10). Catalysed by amino-acid racemase: BCAH820_2251, BCAH820_4873.
* D-Lysine => 6-Amino-2-oxohexanoate. D-Lysine + 2-Oxo acid <=> 6-Amino-2-oxohexanoate + D-Amino acid (R02851, EC 2.6.1.21). Catalysed by D-alanine transaminase: dat1, dat2.

[Compounds on the reference map, across all species]
Pyruvate; L-Glutamate; 2-Oxoglutarate; Oxaloacetate; Glycine; L-Alanine; L-Lysine; L-Aspartate; L-Arginine; L-Glutamine; L-Serine; L-Methionine; L-Ornithine; L-Phenylalanine; Acetaldehyde; L-Cysteine; D-Alanine; Putrescine; L-Histidine; L-Proline; Phenylpyruvate; L-Threonine; D-Glutamate; D-Aspartate; 5-Aminopentanoate; 2,5-Dioxopentanoate; D-Ornithine; N-Acetyl-L-glutamate; LL-2,6-Diaminoheptanedioate; meso-2,6-Diaminoheptanedioate; UDP-N-acetylmuramoyl-L-alanyl-D-glutamate; D-Lysine; D-Serine; D-Proline; D-Arginine; D-Cysteine; D-Glutamine; D-Threonine; D-Methionine; D-Alanyl-D-alanine; 5-Amino-2-oxopentanoic acid; Hydroxyproline; 4-Methylthio-2-oxobutanoic acid; Bacitracin; Cadaverine; D-Lombricine; 5-Oxo-D-proline; D-Phenylalanine; N-Phospho-D-lombricine; 6-Amino-2-oxohexanoate; 2-Amino-4-oxopentanoic acid; cis-4-Hydroxy-D-proline; 1-Pyrroline-2-carboxylate; 5-Guanidino-2-oxopentanoate; 5-D-Glutamyl-D-glutamyl-peptide; (2R,4S)-2,4-Diaminopentanoate; O-D-Alanyl-poly(ribitol phosphate); 1-Pyrroline-4-hydroxy-2-carboxylate; D-Alanyl-alanyl-poly(glycerolphosphate); (2R,5S)-2,5-Diaminohexanoate; N-Acetyl-D-phenylalanine; 2-Amino-5-oxohexanoate; Linatine; 2-Oxo-4-hydroxy-5-aminovalerate; Pyrrole-2-carboxylate; D-Histidine; Staphylopine; (2S)-2-Amino-4-{[(1R)-1-carboxy-2-(1H-imidazol-4-yl)ethyl]amino}butanoate; N-Acetyl-D-glutamate

The pathway described above: D-Amino acid metabolism - Bacillus cereus AH820
KEGG pathway bcu00470
Class: Metabolism > Metabolism of other amino acids

[Related pathways]
* Glycolysis / Gluconeogenesis; Citrate cycle (TCA cycle); Alanine, aspartate and glutamate metabolism; Glycine, serine and threonine metabolism; Cysteine and methionine metabolism; Lysine biosynthesis; Lysine degradation; Arginine and proline metabolism; Histidine metabolism; Phenylalanine metabolism; Peptidoglycan biosynthesis; Pyruvate metabolism
